A KEGG organism pathway
Organism: Magallana gigas (Pacific oyster) (Eukaryotes > Animals > other Protostomes > Mollusks) (part 11 of 11)
Derived from the reference map by orthology, which does not show that the pathway is active here.

Further reactions
* D-Galactosyl-N-acetyl-D-galactosaminyl-(N-acetylneuraminyl)-D-galactosyl-D-glucosylceramide <=> N-Acetyl-D-galactosaminyl-(N-acetylneuraminyl)-D-galactosyl-D-glucosylceramide. D-Galactosyl-N-acetyl-D-galactosaminyl-(N-acetylneuraminyl)-D-galactosyl-D-glucosylceramide + H2O <=> N-Acetyl-D-galactosaminyl-(N-acetylneuraminyl)-D-galactosyl-D-glucosylceramide + D-Galactose (R04633, EC 3.2.1.23). Catalysed by beta-galactosidase: 105340763.
* N-Acetyl-D-galactosaminyl-(N-acetylneuraminyl)-D-galactosyl-D-glucosylceramide <=> GM3. N-Acetyl-D-galactosaminyl-(N-acetylneuraminyl)-D-galactosyl-D-glucosylceramide + H2O <=> GM3 + N-Acetyl-D-galactosamine (R04586, EC 3.2.1.52). Catalysed by hexosaminidase: 105320156, 105320220, 105324557, 105324935, 105325215, 105325216, 105327085, 105331402, 105332068, 105343585, 105346729, 105348455, 117687051, 117688100, 136276629.
* 21-Deoxycortisol <=> 11beta-Hydroxyprogesterone. 21-Deoxycortisol + [Oxidized NADPH---hemoprotein reductase] + H2O <=> 11beta-Hydroxyprogesterone + [Reduced NADPH---hemoprotein reductase] + Oxygen (R04852, EC 1.14.14.19). Catalysed by steroid 17alpha-monooxygenase / 17alpha-hydroxyprogesterone deacetylase: 105337314.
* 5-Hydroxyindoleacetaldehyde <=> 5-Hydroxyindoleacetate. 5-Hydroxyindoleacetaldehyde + NAD+ + H2O <=> 5-Hydroxyindoleacetate + H+ + NADH (R04903, EC 1.2.1.3). Catalysed by aldehyde dehydrogenase (NAD+): 105334225, 105344389; aldehyde dehydrogenase family 9 member A1: 105326193; aldehyde dehydrogenase family 7 member A1: 105327683.
* 5-Hydroxykynurenamine <=> 4,6-Dihydroxyquinoline. 5-Hydroxykynurenamine + H2O + Oxygen <=> 4,6-Dihydroxyquinoline + Ammonia + Hydrogen peroxide + H2O (R04908, EC 1.4.3.4). Catalysed by monoamine oxidase: 105318480, 105321028, Maoa, 105345900.
* 5-Hydroxykynurenamine <=> 5-Hydroxykynurenine. 5-Hydroxykynurenamine + CO2 <=> 5-Hydroxykynurenine (R04909, EC 4.1.1.28). Catalysed by aromatic-L-amino-acid/L-tryptophan decarboxylase: 105320937, 105339411.
* Se-Methyl-L-selenocysteine <=> Methaneselenol. Se-Methyl-L-selenocysteine + H2O <=> Pyruvate + Ammonia + Methaneselenol (R09366, EC 4.4.1.1, 4.4.1.13). Catalysed by kynurenine---oxoglutarate transaminase / cysteine-S-conjugate beta-lyase / glutamine---phenylpyruvate transaminase: 105325285, 105325286, 105327675; cystathionine gamma-lyase: 105327873.
* L-Selenocystathionine <=> Selenohomocysteine. L-Selenocystathionine + H2O <=> Selenohomocysteine + Ammonia + Pyruvate (R04941, EC 4.4.1.13). Catalysed by kynurenine---oxoglutarate transaminase / cysteine-S-conjugate beta-lyase / glutamine---phenylpyruvate transaminase: 105325285, 105325286, 105327675.
* Selenohomocysteine <=> L-Selenomethionine. Selenohomocysteine + 5-Methyltetrahydropteroyltri-L-glutamate <=> L-Selenomethionine + Tetrahydropteroyltri-L-glutamate (R09365, EC 2.1.1.13). Catalysed by 5-methyltetrahydrofolate--homocysteine methyltransferase: 105340692.
* L-Selenomethionine <=> Methaneselenol. L-Selenomethionine + H2O <=> Methaneselenol + Ammonia + 2-Oxobutanoate (R04770, EC 4.4.1.1). Catalysed by cystathionine gamma-lyase: 105327873.
* L-Selenomethionine <=> Selenomethionyl-tRNA(Met). ATP + L-Selenomethionine + tRNA(Met) <=> AMP + Diphosphate + Selenomethionyl-tRNA(Met) (R04773, EC 6.1.1.10). Catalysed by methionyl-tRNA synthetase: 105325909, 105327355.
* D-Urobilinogen <=> Bilirubin beta-diglucuronide. Bilirubin beta-diglucuronide + 2 H2O + 3 Reduced acceptor <=> D-Urobilinogen + 2 D-Glucuronate + 3 Acceptor (R04979, EC 3.2.1.31). Catalysed by beta-glucuronidase: 105326584.
* GA1 <=> GA2. GA1 + H2O <=> GA2 + D-Galactose (R05112, EC 3.2.1.23). Catalysed by beta-galactosidase: 105340763.
* GA2 <=> Lactosylceramide. GA2 + H2O <=> Lactosylceramide + N-Acetyl-D-galactosamine (R03492, EC 3.2.1.52). Catalysed by hexosaminidase: 105320156, 105320220, 105324557, 105324935, 105325215, 105325216, 105327085, 105331402, 105332068, 105343585, 105346729, 105348455, 117687051, 117688100, 136276629.
* trans-3-Chloroacrylic acid <=> trans-3-Chloroallyl aldehyde. trans-3-Chloroallyl aldehyde + H2O <=> trans-3-Chloroacrylic acid + 2 H+ (R05237, EC 1.2.1.3). Catalysed by aldehyde dehydrogenase (NAD+): 105334225, 105344389.
* trans-3-Chloroallyl aldehyde <=> trans-3-Chloro-2-propene-1-ol. trans-3-Chloro-2-propene-1-ol + NAD+ <=> trans-3-Chloroallyl aldehyde + NADH + H+ (R05233, EC 1.1.1.1). Catalysed by S-(hydroxymethyl)glutathione dehydrogenase / alcohol dehydrogenase: 105336470.
* cis-3-Chloroacrylic acid <=> cis-3-Chloroallyl aldehyde. cis-3-Chloroallyl aldehyde + H2O <=> cis-3-Chloroacrylic acid + 2 H+ (R05238, EC 1.2.1.3). Catalysed by aldehyde dehydrogenase (NAD+): 105334225, 105344389.
* cis-3-Chloroallyl aldehyde <=> cis-3-Chloro-2-propene-1-ol. cis-3-Chloro-2-propene-1-ol + NAD+ <=> cis-3-Chloroallyl aldehyde + NADH + H+ (R05234, EC 1.1.1.1). Catalysed by S-(hydroxymethyl)glutathione dehydrogenase / alcohol dehydrogenase: 105336470.
* Chloroacetic acid <=> Chloroacetaldehyde. Chloroacetaldehyde + NAD+ + H2O <=> Chloroacetic acid + NADH + H+ (R05286, EC 1.2.1.3). Catalysed by aldehyde dehydrogenase (NAD+): 105334225, 105344389.
* cis-2-Chloro-4-carboxymethylenebut-2-en-1,4-olide <=> 2-Chloromaleylacetate. cis-2-Chloro-4-carboxymethylenebut-2-en-1,4-olide + H2O <=> 2-Chloromaleylacetate (R05511, EC 3.1.1.45). Catalysed by carboxymethylenebutenolidase: 105335700.
* 1-Phosphatidyl-1D-myo-inositol 3,5-bisphosphate <=> 1-Phosphatidyl-1D-myo-inositol 3-phosphate. ATP + 1-Phosphatidyl-1D-myo-inositol 3-phosphate <=> ADP + 1-Phosphatidyl-1D-myo-inositol 3,5-bisphosphate (R05802, EC 2.7.1.150). Catalysed by 1-phosphatidylinositol-3-phosphate 5-kinase: 105338263.
* Forssman antigen <=> Globoside. H2O + Forssman antigen <=> N-Acetyl-D-galactosamine + Globoside (R05966, EC 3.2.1.49). Catalysed by alpha-N-acetylgalactosaminidase: 105326821, 105331657, 105339434.
* Globo-H <=> Galactosylgloboside. GDP-L-fucose + Galactosylgloboside <=> GDP + Globo-H (R05968, EC 2.4.1.69). Catalysed by galactoside 2-L-fucosyltransferase 1/2: 105324924, 105324936, 105324937, 105325455, 105325959, 105326082, 105326310, 105327892, 105327909, 105330520, 105332175, 105332210, 105332678, 105336015, 109617642, 109618315, 109618713, 117682678, 117682679, 117689798.
* Sialyl-3-paragloboside <=> IV3NeuAc,III3Fuc-nLc4Cer. GDP-L-fucose + Sialyl-3-paragloboside <=> GDP + IV3NeuAc,III3Fuc-nLc4Cer (R06075, EC 2.4.1.-). Catalysed by galactoside alpha-1,3-fucosyltransferase 7: 105335091, 105342967, 109619018, 117689923.
* L-Allothreonine <=> Glycine. L-Allothreonine <=> Glycine + Acetaldehyde (R06171, EC 4.1.2.48). Catalysed by threonine aldolase: 105329466.
* Gal-TypeIIA glycolipid <=> Type IIIH glycolipid. GDP-L-fucose + Gal-TypeIIA glycolipid <=> GDP + Type IIIH glycolipid (R06031, EC 2.4.1.69). Catalysed by galactoside 2-L-fucosyltransferase 1/2: 105324924, 105324936, 105324937, 105325455, 105325959, 105326082, 105326310, 105327892, 105327909, 105330520, 105332175, 105332210, 105332678, 105336015, 109617642, 109618315, 109618713, 117682678, 117682679, 117689798.
* 20-HETE <=> Arachidonate. Arachidonate + [Reduced NADPH---hemoprotein reductase] + Oxygen <=> 20-HETE + [Oxidized NADPH---hemoprotein reductase] + H2O (R07041, EC 1.14.14.80). Catalysed by long-chain fatty acid omega-monooxygenase: 105332607.
* 11H-14,15-EETA <=> 15(S)-HPETE. 15(S)-HPETE <=> 11H-14,15-EETA (R07043, EC 1.14.14.1). Catalysed by cytochrome P450 family 2 subfamily C: 105333836; cytochrome P450 family 2 subfamily J: 105329932, 105332463, 105333819, 117689293, 117689294; cytochrome P450 family 2 subfamily C8: 105344043.
* 15(S)-HPETE <=> Arachidonate. Arachidonate + Oxygen <=> 15(S)-HPETE (R01593, EC 1.13.11.33). Catalysed by arachidonate 15-lipoxygenase (second type) / 8-lipoxygenase (S-type): 117692116.
* 15(S)-HPETE <=> (15S)-15-Hydroxy-5,8,11-cis-13-trans-eicosatetraenoate. 2 Glutathione + 15(S)-HPETE <=> Glutathione disulfide + (15S)-15-Hydroxy-5,8,11-cis-13-trans-eicosatetraenoate + H2O (R07035, EC 1.11.1.12). Catalysed by phospholipid-hydroperoxide glutathione peroxidase: 105330305.
* 15(S)-HPETE <=> 15H-11,12-EETA (R07042, EC 1.14.14.1). Catalysed by cytochrome P450 family 2 subfamily C: 105333836; cytochrome P450 family 2 subfamily J: 105329932, 105332463, 105333819, 117689293, 117689294; cytochrome P450 family 2 subfamily C8: 105344043.
* 15H-11,12-EETA <=> 11,12,15-THETA. 15H-11,12-EETA + H2O <=> 11,12,15-THETA (R07044, EC 1.14.14.1). Catalysed by cytochrome P450 family 2 subfamily J: 105329932, 105332463, 105333819, 117689293, 117689294.
* 11H-14,15-EETA <=> 11,14,15-THETA. 11H-14,15-EETA + H2O <=> 11,14,15-THETA (R07045, EC 1.14.14.1). Catalysed by cytochrome P450 family 2 subfamily J: 105329932, 105332463, 105333819, 117689293, 117689294.
* 19(S)-HETE <=> Arachidonate. Arachidonate + [Reduced NADPH---hemoprotein reductase] + Oxygen <=> 19(S)-HETE + [Oxidized NADPH---hemoprotein reductase] + H2O (R07046, EC 1.14.14.1, 1.14.14.80). Catalysed by cytochrome P450 family 2 subfamily J: 105329932, 105332463, 105333819, 117689293, 117689294; long-chain fatty acid omega-monooxygenase: 105332607.
* 9(10)-EpOME <=> Linoleate. Linoleate + Oxygen + NADPH + H+ <=> 9(10)-EpOME + NADP+ + H2O (R07055, EC 1.14.14.1). Catalysed by cytochrome P450 family 2 subfamily C: 105333836; cytochrome P450 family 2 subfamily J: 105329932, 105332463, 105333819, 117689293, 117689294; cytochrome P450 family 3 subfamily A: 105320785, 105320786, 105322665, 105325143, 105331505, 105335480, 105335491, 105343044, 105344634, 105345458, 105347766, 105348863, 117685407, 117687816; cytochrome P450 family 2 subfamily C8: 105344043.
* 12(13)-EpOME <=> Linoleate. Linoleate + Oxygen + NADPH + H+ <=> 12(13)-EpOME + NADP+ + H2O (R07056, EC 1.14.14.1). Catalysed by cytochrome P450 family 2 subfamily C: 105333836; cytochrome P450 family 2 subfamily J: 105329932, 105332463, 105333819, 117689293, 117689294; cytochrome P450 family 3 subfamily A: 105320785, 105320786, 105322665, 105325143, 105331505, 105335480, 105335491, 105343044, 105344634, 105345458, 105347766, 105348863, 117685407, 117687816; cytochrome P450 family 2 subfamily C8: 105344043.
* 1-(1-Alkenyl)-sn-glycero-3-phosphoethanolamine <=> O-1-Alk-1-enyl-2-acyl-sn-glycero-3-phosphoethanolamine. O-1-Alk-1-enyl-2-acyl-sn-glycero-3-phosphoethanolamine + H2O <=> 1-(1-Alkenyl)-sn-glycero-3-phosphoethanolamine + Carboxylate (R07379, EC 3.1.1.4). Catalysed by secretory phospholipase A2: 105324175, 105335483, 105335487, 105343298, 105344317; cytosolic phospholipase A2: 105340783, 105344257; calcium-independent phospholipase A2: 105325995, 117692099; HRAS-like suppressor 3: 105318441, 105318442, 117681088, 117681089, 117681092, 117681094, 117681220, 117687922, 136271818, 136272990.
* 1-(1-Alkenyl)-sn-glycero-3-phosphoethanolamine <=> 1-(1-Alkenyl)-sn-glycero-3-phosphate. 1-(1-Alkenyl)-sn-glycero-3-phosphoethanolamine + H2O <=> 1-(1-Alkenyl)-sn-glycero-3-phosphate + Ethanolamine (R07388, EC 3.1.4.39). Catalysed by lysophospholipase D: 105318116.
* 4-Fluoromuconolactone <=> 2-Maleylacetate. 4-Fluoromuconolactone + H2O <=> 2-Maleylacetate + Hydrofluoric acid (R08121, EC 3.1.1.45). Catalysed by carboxymethylenebutenolidase: 105335700.
* 9-cis-Retinal <=> 9-cis-Retinoic acid. 9-cis-Retinal + NAD+ + H2O <=> 9-cis-Retinoic acid + NADH + H+ (R08385, EC 1.2.1.36). Catalysed by retinal dehydrogenase: 105332228, 105334905, 105334906.
* 9-cis-Retinol <=> 9-cis-Retinal. 9-cis-Retinol + NADP+ <=> 9-cis-Retinal + NADPH + H+ (R08383, EC 1.1.1.-). Catalysed by dehydrogenase/reductase SDR family member 4: 105336995; retinol dehydrogenase 12: 105319929, 105320689, 105323007, 105325454, 105332778, 105342208, 105345933, 105345934, 105346542, 117680377, 117680392.
* Allopregnanolone <=> 5alpha-Pregnane-3alpha,17alpha-diol-20-one. Allopregnanolone + [Reduced NADPH---hemoprotein reductase] + Oxygen <=> 5alpha-Pregnane-3alpha,17alpha-diol-20-one + [Oxidized NADPH---hemoprotein reductase] + H2O (R13213, EC 1.14.14.19). Catalysed by steroid 17alpha-monooxygenase / 17alpha-hydroxyprogesterone deacetylase: 105337314.
* N-Acetyl-D-galactosamine <=> N-Acetyl-alpha-D-galactosamine 1-phosphate. N-Acetyl-D-galactosamine + ATP <=> N-Acetyl-alpha-D-galactosamine 1-phosphate + ADP (R08967, EC 2.7.1.157). Catalysed by N-acetylgalactosamine kinase: 105327634.
* Chlorophyll b <=> Chlorophyllide b. Chlorophyll b + H2O <=> Chlorophyllide b + Phytol (R09068, EC 3.1.1.14). Catalysed by chlorophyllase: 105346495.
* Links Long-chain acyl-CoA and CoA. Long-chain acyl-CoA + H2O <=> Long-chain fatty acid + CoA (R09450, EC 3.1.2.2). Catalysed by acyl-coenzyme A thioesterase 1/2/4: 105328104, 105338856, 105343873, 105348879, 117689485.
* Prostaglandin F2alpha <=> Prostaglandin H2. Thioredoxin + Prostaglandin H2 <=> Thioredoxin disulfide + Prostaglandin F2alpha (R09506, EC 1.11.1.20). Catalysed by prostamide/prostaglandin F2alpha synthase: 105330608, 105339209.
* Phosphatidylinositol-3,4,5-trisphosphate <=> 1-Phosphatidyl-1D-myo-inositol 3,4-bisphosphate. Phosphatidylinositol-3,4,5-trisphosphate + H2O <=> 1-Phosphatidyl-1D-myo-inositol 3,4-bisphosphate + Orthophosphate (R09827, EC 3.1.3.36, 3.1.3.86). Catalysed by inositol polyphosphate 5-phosphatase INPP5B/F: 105319752; phosphatidylinositol-3,4,5-trisphosphate 5-phosphatase 2: 105320686; inositol polyphosphate 5-phosphatase INPP5E: 105331671; synaptojanin: 105341511.
* Leukotriene C4 <=> Leukotriene D4. Leukotriene C4 + H2O <=> Leukotriene D4 + L-Glutamate (R09875, EC 3.4.19.14). Catalysed by gamma-glutamyltranspeptidase / glutathione hydrolase / leukotriene-C4 hydrolase: 105323213, 105330852, 105338704, 105346832, 117686339, 117686340, 117692476, 117692477.
* 1D-chiro-Inositol <=> 1-Keto-D-chiro-inositol. 1D-chiro-Inositol + NAD+ <=> 1-Keto-D-chiro-inositol + NADH + H+ (R09951, EC 1.1.1.369). Catalysed by myo-inositol 2-dehydrogenase / D-chiro-inositol 1-dehydrogenase: 105348320.
* 2,3-Epoxymenaquinone <=> Menaquinol. 2,3-Epoxymenaquinone + Gla protein + H2O <=> Menaquinol + Gla protein precursor + CO2 + Oxygen (R09991, EC 4.1.1.90). Catalysed by vitamin K-dependent gamma-carboxylase: 105332560.
* 2,3-Epoxymenaquinone <=> Menaquinone. 2,3-Epoxymenaquinone + Dithiothreitol <=> Menaquinone + Oxidized dithiothreitol + H2O (R09992, EC 1.17.4.4). Catalysed by vitamin-K-epoxide reductase (warfarin-sensitive): 105338127.
* Linamarin <=> Acetone cyanohydrin. Linamarin + H2O <=> Acetone cyanohydrin + beta-D-Glucose (R10040, EC 3.2.1.21). Catalysed by beta-glucosidase: 105321870, 105339540.
* N-Acetylaspartylglutamylglutamate <=> N-Acetylaspartylglutamate. N-Acetylaspartylglutamylglutamate + H2O <=> N-Acetylaspartylglutamate + L-Glutamate (R10688, EC 3.4.17.21). Catalysed by glutamate carboxypeptidase II (folate hydrolase 1): 105349101.
* N-Acetylaspartylglutamate <=> N-Acetyl-L-aspartate. N-Acetylaspartylglutamate + H2O <=> N-Acetyl-L-aspartate + L-Glutamate (R10687, EC 3.4.17.21). Catalysed by glutamate carboxypeptidase II (folate hydrolase 1): 105349101.
* Very-long-chain (3R)-3-hydroxyacyl-CoA <=> Very-long-chain 3-oxoacyl-CoA. Very-long-chain (3R)-3-hydroxyacyl-CoA + NADP+ <=> Very-long-chain 3-oxoacyl-CoA + NADPH + H+ (R10826, EC 1.1.1.330). Catalysed by 17beta-estradiol 17-dehydrogenase / very-long-chain 3-oxoacyl-CoA reductase: 105341564.
* Very-long-chain (3R)-3-hydroxyacyl-CoA <=> Very-long-chain trans-2,3-dehydroacyl-CoA. Very-long-chain (3R)-3-hydroxyacyl-CoA <=> Very-long-chain trans-2,3-dehydroacyl-CoA + H2O (R10827, EC 4.2.1.134). Catalysed by very-long-chain (3R)-3-hydroxyacyl-CoA dehydratase: 105344957, 105346790.
* 1-Phosphatidyl-1D-myo-inositol 3,5-bisphosphate <=> 1-Phosphatidyl-1D-myo-inositol 5-phosphate. 1-Phosphatidyl-1D-myo-inositol 3,5-bisphosphate + H2O <=> 1-Phosphatidyl-1D-myo-inositol 5-phosphate + Orthophosphate (R10928, EC 3.1.3.95). Catalysed by myotubularin-related protein 1/2: 105348463; myotubularin-related protein 3/4: 105321837; myotubularin-related protein 6/7/8: 105318437; myotubularin-related protein 14: 105345000.
* 1-Phosphatidyl-1D-myo-inositol 5-phosphate <=> 1-Phosphatidyl-D-myo-inositol 4,5-bisphosphate. ATP + 1-Phosphatidyl-1D-myo-inositol 5-phosphate <=> ADP + 1-Phosphatidyl-D-myo-inositol 4,5-bisphosphate (R05803, EC 2.7.1.149). Catalysed by 1-phosphatidylinositol-5-phosphate 4-kinase: 105334177.
* (S)-2-Aminobutanoate <=> 2-Oxobutanoate. (S)-2-Aminobutanoate + 2-Oxoglutarate <=> 2-Oxobutanoate + L-Glutamate (R10991, EC 2.6.1.42). Catalysed by branched-chain amino acid aminotransferase: 105326858.
* (S)-2-Aminobutanoate <=> 2-Oxobutanoate. L-Alanine + 2-Oxobutanoate <=> Pyruvate + (S)-2-Aminobutanoate (R10992, EC 2.6.1.44). Catalysed by alanine-glyoxylate transaminase / (R)-3-amino-2-methylpropionate-pyruvate transaminase: 105338391.
* (S)-2-Aminobutanoate <=> gamma-L-Glutamyl-L-2-aminobutyrate. ATP + L-Glutamate + (S)-2-Aminobutanoate <=> ADP + Orthophosphate + gamma-L-Glutamyl-L-2-aminobutyrate (R10993, EC 6.3.2.2). Catalysed by glutamate---cysteine ligase catalytic subunit: 105337379; glutamate---cysteine ligase regulatory subunit: 105336623.
* gamma-L-Glutamyl-L-2-aminobutyrate <=> Ophthalmate. ATP + gamma-L-Glutamyl-L-2-aminobutyrate + Glycine <=> ADP + Orthophosphate + Ophthalmate (R10994, EC 6.3.2.3). Catalysed by glutathione synthase: 105329585.
* 1-Phosphatidyl-1D-myo-inositol 3,5-bisphosphate <=> 1-Phosphatidyl-1D-myo-inositol 3-phosphate. 1-Phosphatidyl-1D-myo-inositol 3,5-bisphosphate + H2O <=> 1-Phosphatidyl-1D-myo-inositol 3-phosphate + Orthophosphate (R12124, EC 3.1.3.-). Catalysed by phosphatidylinositol 3,5-bisphosphate 5-phosphatase: 105326839.
* Polyprenol <=> Dolichol. Dolichol + NADP+ <=> Polyprenol + NADPH + H+ (R12299, EC 1.3.1.94). Catalysed by 3-oxo-5-alpha-steroid 4-dehydrogenase 3 / polyprenol reductase: 105321676.
* Dolichol <=> Dolichyl phosphate. CTP + Dolichol <=> CDP + Dolichyl phosphate (R01018, EC 2.7.1.108). Catalysed by dolichol kinase: 105326269.
* Dolichal <=> ditrans,polycis-Polyprenal. Dolichal + NADP+ <=> ditrans,polycis-Polyprenal + NADPH + H+ (R13444, EC 1.3.1.94). Catalysed by 3-oxo-5-alpha-steroid 4-dehydrogenase 3 / polyprenol reductase: 105321676.
* C22972 <=> C22966 + Hexadecanoic acid. C22972 + H2O <=> C22966 + Hexadecanoic acid (R12687, EC 3.-.-.-). Catalysed by GPI inositol-deacylase: 105322412.
* C22966 <=> C22967. C22966 + H2O <=> C22967 + Unsaturated fatty acid (R13395, EC 3.1.1.-). Catalysed by post-GPI attachment to proteins factor 3: 105343540.
* Daidzin <=> Daidzein. Daidzin + H2O <=> Daidzein + beta-D-Glucose (R13051, EC 3.2.1.21). Catalysed by beta-glucosidase: 105321870, 105339540.
* 5alpha-Pregnane-3,20-dione <=> 5alpha-Pregnan-17alpha-ol-3,20-dione. 5alpha-Pregnane-3,20-dione + [Reduced NADPH---hemoprotein reductase] + Oxygen <=> 5alpha-Pregnan-17alpha-ol-3,20-dione + [Oxidized NADPH---hemoprotein reductase] + H2O (R13212, EC 1.14.14.19). Catalysed by steroid 17alpha-monooxygenase / 17alpha-hydroxyprogesterone deacetylase: 105337314.
* 21-Deoxycortisol <=> 11beta-Hydroxyandrost-4-ene-3,17-dione. 21-Deoxycortisol + [Reduced NADPH---hemoprotein reductase] + Oxygen <=> 11beta-Hydroxyandrost-4-ene-3,17-dione + Acetate + [Oxidized NADPH---hemoprotein reductase] + H2O (R13460, EC 1.14.14.32). Catalysed by steroid 17alpha-monooxygenase / 17alpha-hydroxyprogesterone deacetylase: 105337314.
* Acyl-[acyl-carrier protein] + Malonyl-[acyl-carrier protein] <=> 3-Oxoacyl-[acyl-carrier protein] + CO2 + Acyl-carrier protein (R02768, EC 2.3.1.179). Catalysed by 3-oxoacyl-[acyl-carrier-protein] synthase II: 105333760.

Other genes on the map
* 105345808: cytochrome b-c1 complex subunit Rieske, mitochondrial-like [K00411; EC 7.1.1.8]
* CYTB (808825): ubiquinol-cytochrome c reductase cytochrome b subunit [K00412]
* 105332292: ubiquinol-cytochrome c reductase cytochrome c1 subunit [K00413]
* 105332665: cytochrome b-c1 complex subunit 2, mitochondrial [K00415]
* 105336649: ubiquinol-cytochrome c reductase subunit 6 [K00416]
* 105317345: ubiquinol-cytochrome c reductase subunit 7 [K00417]
* 105335417: acyl-CoA desaturase isoform X1 [K00507; EC 1.14.19.1]
* 105346129: acyl-CoA desaturase isoform X1 [K00507; EC 1.14.19.1]
* 117680446: acyl-CoA desaturase-like [K00507; EC 1.14.19.1]
* 117684295: acyl-CoA desaturase-like isoform X1 [K00507; EC 1.14.19.1]
* 105324867: D-glucuronyl C5-epimerase B [K01793; EC 5.1.3.17]
* 105329756: D-glucuronyl C5-epimerase B isoform X2 [K01793; EC 5.1.3.17]
* ATP6 (808827): F-type H+-transporting ATPase subunit a [K02126]
* 105329525: F-type H+-transporting ATPase subunit c [K02128]
* 105322557: F-type H+-transporting ATPase subunit f [K02130]
* 105323942: F-type H+-transporting ATPase subunit 6 [K02131]
* 105332067: F-type H+-transporting ATPase subunit alpha [K02132]
* 105319097: ATP synthase subunit beta, mitochondrial [K02133; EC 7.1.2.2]
* 105343349: F-type H+-transporting ATPase subunit delta [K02134]
* 105338985: F-type H+-transporting ATPase subunit gamma [K02136]
* 105331743: F-type H+-transporting ATPase subunit d [K02138]
* 105318342: V-type proton ATPase subunit H isoform X1 [K02144]
* 105321678: V-type proton ATPase catalytic subunit A isoform X1 [K02145; EC 7.1.2.2]
* 105318218: V-type proton ATPase subunit d [K02146]
* 105328999: V-type proton ATPase subunit B [K02147]
* 105319124: V-type proton ATPase subunit C 1 [K02148]
* 105336770: V-type proton ATPase subunit D [K02149]
* 105333395: V-type proton ATPase subunit E [K02150]
* 117686095: V-type proton ATPase subunit E-like [K02150]
* 105323172: V-type proton ATPase subunit F [K02151]
* 105345691: V-type proton ATPase subunit G [K02152]
* 105339285: V-type proton ATPase subunit e 2 [K02153]
* 105323790: V-type proton ATPase 116 kDa subunit a isoform X1 [K02154]
* 105328823: V-type proton ATPase 116 kDa subunit a isoform X1 [K02154]
* 105321566: V-type proton ATPase 16 kDa proteolipid subunit [K02155]
* COX1 (808829): cytochrome c oxidase subunit I [K02256; EC 7.1.1.9]
* 105335080: cytochrome c oxidase assembly protein subunit 11 [K02258]
* 117692177: cytochrome c oxidase assembly protein subunit 17 [K02260]
* COX2 (808828): cytochrome c oxidase subunit 2 [K02261]
* COX3 (808835): cytochrome c oxidase subunit 3 [K02262]
* 105347217: cytochrome c oxidase subunit 4 [K02263]
* 105318401: cytochrome c oxidase subunit 5B, mitochondrial [K02265]
* 105342170: cytochrome c oxidase subunit 6a [K02266]
* 105343615: cytochrome c oxidase subunit 6b [K02267]
* 105343072: fucose mutarotase-like isoform X1 [K02431; EC 5.1.3.29]
* 105338585: glucosamine-6-phosphate isomerase 2 [K02564; EC 3.5.99.6]
* 105332997: bifunctional heparan sulfate N-deacetylase/N-sulfotransferase 4 [K02577; EC 3.5.1.-, 2.8.2.8]
* 105333123: MFS transporter, PAT family, solute carrier family 33 (acetyl-CoA transportor), member 1 [K03372; EC 2.3.1.-]
* 105318622: V-type proton ATPase 21 kDa proteolipid subunit [K03661]
* 105348429: V-type proton ATPase subunit S1 [K03662]
* 105321592: internal alternative NAD(P)H-ubiquinone oxidoreductase A1, mitochondrial [K03885; EC 1.6.5.9]
* 105328413: NADH dehydrogenase (ubiquinone) Fe-S protein 4 [K03937]
* 105331281: NADH dehydrogenase (ubiquinone) Fe-S protein 6 [K03939]
* 105330603: NADH dehydrogenase (ubiquinone) 1 alpha subcomplex subunit 4 [K03948]
* 109618245: NADH dehydrogenase (ubiquinone) 1 alpha subcomplex subunit 6 [K03950]
* 105345448: NADH dehydrogenase (ubiquinone) 1 alpha subcomplex subunit 7 [K03951]
* 105318076: NADH dehydrogenase (ubiquinone) 1 alpha subcomplex subunit 8 [K03952]
* 105344651: NADH dehydrogenase (ubiquinone) 1 alpha subcomplex subunit 9 [K03953]
* 105345750: NADH dehydrogenase (ubiquinone) 1 alpha subcomplex subunit 10 [K03954]
* 105321030: NADH dehydrogenase (ubiquinone) 1 alpha/beta subcomplex 1, acyl-carrier protein [K03955]
* 105340993: NADH dehydrogenase (ubiquinone) 1 beta subcomplex subunit 6 [K03962]
* 105341238: NADH dehydrogenase (ubiquinone) 1 beta subcomplex subunit 7 [K03963]
* 105347858: NADH dehydrogenase (ubiquinone) 1 beta subcomplex subunit 8 [K03964]
* 105329407: NADH dehydrogenase (ubiquinone) 1 beta subcomplex subunit 9 [K03965]
* 105333576: NADH dehydrogenase (ubiquinone) 1 beta subcomplex subunit 10 [K03966]
* 105332294: GPI-anchor transamidase subunit GAA1 [K05289]
* 105334928: GPI-anchor transamidase subunit K [K05290]
* 105344525: GPI-anchor transamidase subunit S [K05291]
* 117689675: GPI transamidase component PIG-S-like [K05291]
* 105343587: GPI-anchor transamidase subunit T [K05292]
* 105334706: GPI-anchor transamidase subunit U [K05293]
* 105320143: mannan polymerase complex subunit mnn9 [K05529; EC 2.4.1.232]
* 117685401: mannan polymerase complex subunit mnn9-like [K05529; EC 2.4.1.232]
* 105327854: mannan polymerase II complex ANP1 subunit [K05533; EC 2.4.1.-]
* 105344150: cytochrome c [K08738]
* 105323612: carbohydrate sulfotransferase 8 [K09672; EC 2.8.2.-]
* 105325438: uncharacterized protein LOC105325438 [K09672; EC 2.8.2.-]
* 117689389: carbohydrate sulfotransferase 12-like [K09672; EC 2.8.2.-]
* 105323542: NADH dehydrogenase (ubiquinone) 1 beta subcomplex subunit 11 [K11351]
* 105341417: NADH dehydrogenase (ubiquinone) 1 alpha subcomplex subunit 13 [K11353]
* 105317155: dihydrolipoamide dehydrogenase-binding protein of pyruvate dehydrogenase complex [K13997]
* 105345856: 6-phosphofructo-2-kinase/fructose-2, 6-bisphosphatase 1 [K19030; EC 2.7.1.105, 3.1.3.46]
* 117682321: 6-phosphofructo-2-kinase/fructose-2, 6-bisphosphatase 1-like [K19030; EC 2.7.1.105, 3.1.3.46]
* 105343976: aromatic-L-amino-acid decarboxylase isoform X1 [K22329; EC 4.1.1.25]

This pathway is Metabolic pathways - Magallana gigas (Pacific oyster).
KEGG pathway crg01100

Modules complete in this genome
* Serine biosynthesis, glycerate-3P => serine (M00020)
* GABA (gamma-Aminobutyrate) shunt (M00027)
* C10-C20 isoprenoid biosynthesis, non-plant eukaryotes (M00367)
* Methionine degradation (M00035)
* Ubiquinone biosynthesis, eukaryotes, 4-hydroxybenzoate + polyprenyl-PP => ubiquinone (M00128)
* Pyrimidine degradation, uracil => beta-alanine, thymine => 3-aminoisobutanoate (M00046)
* De novo purine biosynthesis, PRPP + glutamine => IMP (M00048)
* Adenine ribonucleotide biosynthesis, IMP => ADP,ATP (M00049)
* Guanine ribonucleotide biosynthesis, IMP => GDP,GTP (M00050)
* Pyrimidine ribonucleotide biosynthesis, UMP => UDP/UTP,CDP/CTP (M00052)
* Inositol phosphate metabolism, PI=> PIP2 => Ins(1,4,5)P3 => Ins(1,3,4,5)P4 (M00130)
* Inositol phosphate metabolism, Ins(1,3,4,5)P4 => Ins(1,3,4)P3 => myo-inositol (M00131)
* Inositol phosphate metabolism, Ins(1,3,4)P3 => phytate (M00132)
* Polyamine biosynthesis, arginine => ornithine => putrescine (M00134)
* Lysine degradation, lysine => saccharopine => acetoacetyl-CoA (M00032)
* Deoxyribonucleotide biosynthesis, ADP/GDP/CDP/UDP => dATP/dGTP/dCTP/dUTP (M00053)
* Leucine degradation, leucine => acetoacetate + acetyl-CoA (M00036)
* beta-Oxidation, acyl-CoA synthesis (M00086)
* GABA biosynthesis, eukaryotes, putrescine => GABA (M00135)
* C1-unit interconversion, eukaryotes (M00141)
* N-glycan precursor biosynthesis (M00055)
* O-glycan biosynthesis, mucin type core (M00056)
* Glycosaminoglycan biosynthesis, linkage tetrasaccharide (M00057)
* Glycosaminoglycan biosynthesis, chondroitin sulfate backbone (M00058)
* Glycosaminoglycan biosynthesis, heparan sulfate backbone (M00059)
* Cysteine biosynthesis, homocysteine + serine => cysteine (M00338)
* Tryptophan metabolism, tryptophan => kynurenine => 2-aminomuconate (M00038)
* Tyrosine degradation, tyrosine => homogentisate (M00044)
* Histidine degradation, histidine => N-formiminoglutamate => glutamate (M00045)
* Succinate dehydrogenase (ubiquinone) (M00148)
* Citrate cycle, first carbon oxidation, oxaloacetate => 2-oxoglutarate (M00010)
* Citrate cycle, second carbon oxidation, 2-oxoglutarate => oxaloacetate (M00011)
* Glycolysis, core module involving three-carbon compounds (M00002)
* Gluconeogenesis, oxaloacetate => fructose-6P (M00003)
* Pentose phosphate pathway (Pentose phosphate cycle) (M00004)
* PRPP biosynthesis, ribose-5P => PRPP (M00005)
* Pentose phosphate pathway, oxidative phase, glucose-6P => ribulose-5P (M00006)
* Glycolysis (Embden-Meyerhof pathway), glucose => pyruvate (M00001)
* Glutathione biosynthesis, glutamate => glutathione (M00118)
* Fatty acid elongation in endoplasmic reticulum (M00415)
* Pentose phosphate pathway, non-oxidative phase, fructose-6P => ribose-5P (M00007)
* Citrate cycle (TCA cycle, Krebs cycle) (M00009)
* Proline biosynthesis, glutamate => proline (M00015)
* Coenzyme A biosynthesis, pantothenate => CoA (M00120)
* C5 isoprenoid biosynthesis, mevalonate pathway (M00095)
* Acylglycerol degradation (M00098)
* Sphingosine biosynthesis (M00099)
* Sphingosine degradation (M00100)
* Propanoyl-CoA metabolism, propanoyl-CoA => succinyl-CoA (M00741)
* Purine degradation, xanthine => urea (M00546)
* Cytochrome bc1 complex respiratory unit (M00151)
* UDP-Glc biosynthesis, Glc => UDP-Glc (M00549)
* Betaine biosynthesis, choline => betaine (M00555)
* Glycine cleavage system (M00621)
* Galactose degradation, Leloir pathway, galactose => alpha-D-glucose-1P (M00632)
* UDP-Gal biosynthesis, Gal => UDP-Gal (M00554)
* N-glycan precursor trimming (M00073)
* Chondroitin sulfate degradation (M00077)
* V-type ATPase, eukaryotes (M00160)
* Keratan sulfate degradation (M00079)
* Fatty acid biosynthesis, initiation (M00082)
* Fatty acid biosynthesis, elongation (M00083)
* Pyruvate oxidation, pyruvate => acetyl-CoA (M00307)
* Fatty acid elongation in mitochondria (M00085)
* beta-Oxidation (M00087)
* Triacylglycerol biosynthesis (M00089)
* Phosphatidylcholine (PC) biosynthesis, choline => PC (M00090)
* Phosphatidylcholine (PC) biosynthesis, PE => PC (M00091)
* Phosphatidylethanolamine (PE) biosynthesis, ethanolamine => PE (M00092)
* Ceramide biosynthesis (M00094)
* beta-Oxidation, peroxisome, VLCFA (M00861)
* Heme biosynthesis, animals and fungi, glycine => heme (M00868)
* Tetrahydrobiopterin biosynthesis, GTP => BH4 (M00842)
* Glycogen degradation, glycogen => glucose-6P (M00855)
* Glycogen biosynthesis, glucose-1P => glycogen/starch (M00854)
* Lipoic acid biosynthesis, eukaryotes, octanoyl-ACP => dihydrolipoyl-H (M00882)
* Lipoic acid biosynthesis, animals and bacteria, octanoyl-ACP => dihydrolipoyl-H => dihydrolipoyl-E2 (M00883)
* Molybdenum cofactor biosynthesis, GTP => molybdenum cofactor (M00880)
* UDP-GlcNAc biosynthesis, eukaryotes, Fru-6P => UDP-GlcNAc (M00892)
* O-glycan biosynthesis, mannose type (core M3) (M00872)
* Pyrimidine deoxyribonucleotide biosynthesis, UDP => dTTP (M00938)
* Proline degradation, proline => glutamate (M00970)
* Proline metabolism (M00972)
* Guanine ribonucleotide degradation, GMP => Urate (M00959)
* Adenine ribonucleotide degradation, AMP => Urate (M00958)
* NAD biosynthesis, tryptophan => quinolinate => NAD (M00912)
* Pyridoxal phosphate biosynthesis, R5P + glyceraldehyde-3P + glutamine => pyridoxal-P (M00916)
* GDP-L-Fuc biosynthesis, GDP-Man => GDP-L-Fuc (M01016)
* GPI-anchor remodeling (M00983)
* UDP-GlcNAc biosynthesis, GlcNAc => UDP-GlcNAc (M01003)
* GDP-Man biosynthesis, Man => GDP-Man (M01015)
* GDP-L-Fuc biosynthesis, L-Fuc => GDP-L-Fuc (M01001)
* GDP-Man biosynthesis, Fru-6P => GDP-Man (M01000)
* C19-Steroid hormone biosynthesis, pregnenolone => testosterone => dihydrotestosterone (M00976)
